Rhodosporidium toruloides-GEM_v1.3.0 (ranaabarghout/kinGEMs): Galactose metabolism
Organism: Rhodotorula toruloides NP11
17 reactions and 11 genes.
The model file names no subsystems; reactions are grouped by the subsystem or pathway that their identifiers have in BiGG, VMH, KEGG or MetaCyc, so a group may be only a fragment of its pathway.

reaction | equation | compartment | EC | gene rule | PMID
alpha-glucosidase | H2O + maltose → 2 D-glucose | cytoplasm | 3.2.1.10, 3.2.1.20 | RHTO_00229 | -
hexokinase (D-glucose:ATP) | ATP + D-glucose → ADP + D-glucose 6-phosphate + H+ | cytoplasm | 2.7.1.1, 2.7.1.2 | RHTO_06072 or RHTO_06870 | -
phosphoglucomutase | D-glucose 6-phosphate → D-glucose 1-phosphate | cytoplasm | 5.4.2.2 | RHTO_07820 | -
UTP-glucose-1-phosphate uridylyltransferase | D-glucose 1-phosphate + H+ + UTP → diphosphate + UDP-D-glucose | cytoplasm | 2.7.7.9 | RHTO_06551 | -
UDPglucose 4-epimerase | UDP-D-glucose → UDP-D-galactose | cytoplasm | 5.1.3.2, 5.1.3.3 | RHTO_00391 | -
UDPglucose--hexose-1-phosphate uridylyltransferase | alpha-D-galactose 1-phosphate + UDP-D-glucose → D-glucose 1-phosphate + UDP-D-galactose | cytoplasm | 2.7.7.12 | RHTO_06405 | -
galactokinase | ATP + D-galactose → ADP + alpha-D-galactose 1-phosphate + H+ | cytoplasm | 2.7.1.6 | RHTO_05737 | -
galactose-1-phosphate uridylyltransferase | alpha-D-galactose 1-phosphate + H+ + UTP → diphosphate + UDP-D-galactose | cytoplasm | 2.7.7.12 | RHTO_06405 | -
hexokinase (D-mannose:ATP) | ATP + D-mannose → ADP + D-mannose 6-phosphate + H+ | cytoplasm | 2.7.1.1 | RHTO_06072 or RHTO_06870 | -
phosphofructokinase (s7p) | ATP + sedoheptulose 7-phosphate → ADP + H+ + sedoheptulose 1,7-bisphosphate | cytoplasm | 2.7.1.11 | RHTO_00494 | -
phosphopentomutase | alpha-D-ribose 1-phosphate(2-) → ribose-5-phosphate | cytoplasm | 5.4.2.2, 5.4.2.7 | RHTO_01766 or RHTO_07820 | -
sucrose hydrolyzing enxyme | H2O + sucrose → D-fructose + D-glucose | extracellular | 3.2.1.26 | RHTO_05421 | -
ATP:alpha-D-galactose 1-phosphotransferase | ATP + alpha-D-Galactose → ADP + alpha-D-galactose 1-phosphate + H+ | cytoplasm | - | RHTO_05737 | -
sucrose glucohydrolase | H2O + sucrose → D-fructose + D-glucose | cytoplasm | 3.2.1.10 | RHTO_00229 | -
hexokinase (D-fructose:ATP) | ATP + D-fructose → ADP + D-fructose 6-phosphate + H+ | cytoplasm | 2.7.1.1 | RHTO_06072 or RHTO_06870 | -
phosphofructokinase | ATP + D-fructose 6-phosphate → ADP + D-fructose 1,6-bisphosphate + H+ | cytoplasm | 2.7.1.11 | RHTO_00494 | -
Boundary reactions, extracellular, leaves the system: D-galactose.